myb71 (jotech/gapseq): 3-hydroxypropanoate cycle
Organism: an organism or community that the file does not name
14 reactions and 29 genes.

reaction | equation | compartment | EC | gene rule | PMID
carbonate hydro-lyase (carbon-dioxide-forming) | H+ + H2CO3 <-> H2O + CO2 | cytosol | 4.2.1.1 | MYb71_1_1022 and (MYb71_1_1026 or MYb71_1_1031) and MYb71_1_1032 | -
3-oxopropanoate:NADP+ oxidoreductase (CoA-malonylating) | NADP + CoA + 3-Oxopropanoate <-> H+ + NADPH + Malonyl-CoA | cytosol | 1.2.1.18 | MYb71_1_209 or MYb71_1_215 or MYb71_1_2166 or MYb71_1_2357 or MYb71_1_2579 or MYb71_1_410 or MYb71_1_601 or MYb71_2_1903 or MYb71_2_260 or MYb71_2_757 | -
(R)-Methylmalonyl-CoA CoA-carbonylmutase | L-methylmalonyl-CoA <-> Succinyl-CoA | cytosol | 5.4.99.2 | MYb71_1_1515 | -
succinyl-CoA:malate CoA-transferase | L-Malate + Succinyl-CoA <-> Succinate + Malyl-CoA | cytosol | 2.8.3.22, 2.8.3.20 | MYb71_1_947 | -
Succinyl-CoA:citramalate CoA-transferase | H+ + Succinyl-CoA + Itaconate <-> Succinate + Itaconyl-CoA | cytosol | 2.8.3.22, 2.8.3.20 | MYb71_1_947 | -
Succinyl-CoA:citramalate CoA-transferase | H+ + Succinyl-CoA + Citramalate <-> Succinate + Citramalyl-CoA | cytosol | 2.8.3.22, 2.8.3.20 | MYb71_1_947 | -
Succinyl-CoA:citramalate CoA-transferase | H+ + Succinyl-CoA + S-Citramalate <-> Succinate + L-Citramalyl-CoA | cytosol | 2.8.3.22, 2.8.3.20 | MYb71_1_947 | -
Propanoyl-CoA:carbon-dioxide ligase (ADP-forming) | ATP + H2CO3 + Propionyl-CoA -> Phosphate + H+ + ADP + D-methylmalonyl-CoA | cytosol | 6.4.1.3 | (MYb71_1_1513 or MYb71_1_34) and (MYb71_1_1514 or MYb71_1_35) | -
Methylmalonyl-CoA epimerase | L-methylmalonyl-CoA <-> D-methylmalonyl-CoA | cytosol | 5.1.99.1 | MYb71_1_1035 | -
3-Hydroxypropionyl-CoA hydro-lyase | 3-Hydroxypropanoyl-CoA <-> H2O + Acrylyl-CoA | cytosol | 4.2.1.116 | MYb71_1_2749 or MYb71_1_937 or MYb71_2_1230 or MYb71_2_815 | -
Acetyl-CoA carbon-dioxide ligase | Acetyl-CoA + carboxybiotin -> Malonyl-CoA + BIOT | cytosol | 2.1.3.15 | MYb71_1_2523 and MYb71_1_2650 | -
butanoyl-CoA:carbon-dioxide ligase (ADP-forming) | 4 H+ + ATP + H2CO3 + Butyryl-CoA -> Phosphate + ADP + Ethylmalonyl-CoA | cytosol | 6.4.1.3 | (MYb71_1_1513 or MYb71_1_34) and (MYb71_1_1514 or MYb71_1_35) | -
biotin-carboxyl-carrier-protein:carbon-dioxide ligase (ADP-forming) | ATP + H2CO3 + Holo-[carboxylase] -> Phosphate + H+ + ADP + Carboxybiotin-carboxyl-carrier protein | cytosol | 6.3.4.14 | MYb71_1_1117 or MYb71_1_1514 or MYb71_1_2306 or MYb71_1_35 | -
Acetyl-CoA:carbon-dioxide ligase (ADP-forming) | Acetyl-CoA + Carboxybiotin-carboxyl-carrier protein -> Malonyl-CoA + Holo-[carboxylase] | cytosol | 2.1.3.15 | MYb71_1_2523 and MYb71_1_2650 | -